One subsystem of Generated from BioCyc Pathway/Genome Database (SystemsBioinformatics/pub-data), a genome-scale metabolic model of an organism or community that the file does not name: 3 reactions and 16 genes.

- (2E,5Z)-tetradecenoyl-CoA ⇌ (3E,5Z)-tetradeca-3,5-dienoyl-CoA in the CCO-CYTOSOL. RXN0-5391 (EC 5.3.3.8), no gene assigned. BIOCYC: RXN0-5391
- (3E,5Z)-tetradeca-3,5-dienoyl-CoA + H2O → (3E,5Z)-tetradecadienoate + CoA + H+ in the CCO-CYTOSOL. RXN0-5390 (EC 3.1.2.-), encoded by (BP1733) or (BP2807). BIOCYC: RXN0-5390
- (2E,5Z)-tetradecenoyl-CoA + H2O → (S)-3-hydroxy-(5Z)-tetradecenoyl-CoA in the CCO-CYTOSOL. RXN0-5393 (EC 4.2.1.17), encoded by (BP0029) or (BP0145) or (BP0309) or (BP0417) or (BP0635) or (BP0669) or (BP1702) or (BP1782) or (BP1808) or (BP2550) or (BP2677) or (BP3198) or (BP3277) or (BP3304). BIOCYC: RXN0-5393

Subsystem: oleate beta-oxidation